One subsystem of AGORA2 Staphylococcus aureus M0001, a genome-scale metabolic model of Staphylococcus aureus M0001, version 2.01: 6 reactions and 9 genes.

1. Formate Dehydrogenase, EC 1.2.1.2
   Formate + Nicotinamide adenine dinucleotide → Carbon dioxide + Nicotinamide adenine dinucleotide - reduced  (cytosol)
   Genes: SWC_RS12935 or SWC_RS15735 or SWC_RS12795

2. glu-L[c]:ferredoxin oxidoreductase (transaminating), EC 1.4.7.1
   Oxidized ferredoxin + 2 L-glutamate ⇌ 2-Oxoglutarate + Reduced ferredoxin + L-glutamine  (cytosol)
   Genes: SWC_RS13675

3. Glyoxylate Oxidase
   glyoxylate + Water + Nicotinamide adenine dinucleotide → 2 proton + Nicotinamide adenine dinucleotide - reduced + oxalate(2-)  (cytosol)
   Genes: SWC_RS11370 or SWC_RS12020

4. Glycolate dehydrogenase (NAD), EC 1.1.1.26
   glyoxylate + proton + Nicotinamide adenine dinucleotide - reduced → glycolate + Nicotinamide adenine dinucleotide  (cytosol)
   Genes: (SWC_RS12910 or SWC_RS06350) and (SWC_RS12910 or SWC_RS06350)

5. Glycolate Dehydrogenase (NADP), EC 1.1.1.79
   glyoxylate + proton + Nicotinamide adenine dinucleotide phosphate - reduced → glycolate + Nicotinamide adenine dinucleotide phosphate  (cytosol)
   Genes: (SWC_RS12910 or SWC_RS06350) and (SWC_RS12910 or SWC_RS06350)

6. Phosphoglycolate Phosphatase, EC 3.1.3.18
   2-phosphonatoglycolate(3-) + Water → glycolate + hydrogenphosphate  (cytosol)
   Genes: SWC_RS12990

Genes: SWC_RS12935, SWC_RS15735, SWC_RS12795, SWC_RS13675, SWC_RS11370, SWC_RS12020, SWC_RS12910, SWC_RS06350, SWC_RS12990

Subsystem: Glyoxylate and dicarboxylate metabolism